# Cardiolipin Biosynthesis CL(18:0/18:2(9Z,12Z)/18:3(9Z,12Z,15Z)/22:0) (SMP0081416, PW082432)

Organism: Arabidopsis thaliana
Category: Metabolite Pathway / Metabolic

## Description
Cardiolipin (CL) is an important component of the inner mitochondrial membrane, and it is essential for the optimal function of numerous enzymes that are involved in mitochondrial energy metabolism (Wikipedia). Cardiolipin biosynthesis occurs mainly in the mitochondria. All membrane-localized enzymes are coloured dark green in the image. First, dihydroxyacetone phosphate (or glycerone phosphate) from glycolysis is used by the chloroplastic enzyme glycerol-3-phosphate dehydrogenase [NAD(+)] to synthesize sn-glycerol 3-phosphate. Second, the mitochondrial enzyme glycerol-3-phosphate acyltransferase esterifies an acyl-group to the sn-1 position of sn-glycerol 3-phosphate to form 1-acyl-sn-glycerol 3-phosphate (lysophosphatidic acid or LPA). Third, the enzyme 1-acyl-sn-glycerol-3-phosphate acyltransferase converts LPA into phosphatidic acid (PA or 1,2-diacyl-sn-glycerol 3-phosphate) by esterifying an acyl-group to the sn-2 position of the glycerol backbone. PA is then transferred to the inner mitochondrial membrane to continue cardiolipin synthesis. Fourth, magnesium-dependent phosphatidate cytidylyltransferase catalyzes the conversion of PA into CDP-diacylglycerol. Fifth, CDP-diacylglycerol--glycerol-3-phosphate 3-phosphatidyltransferase synthesizes phosphatidylglycerophosphate (PGP). Sixth, phosphatidylglycerophosphatase and protein-tyrosine phosphatase dephosphorylates PGP to form phosphatidylglycerol (PG). Last, cardiolipin synthase catalyzes the synthesis of cardiolipin by transferring a phosphatidyl group from a second CDP-diacylglycerol to PG. It requires a divalent metal cation cofactor.

## Proteins
Cardiolipin synthase (CMP-forming), mitochondrial (CLS, Q93YW7); Phosphatidate cytidylyltransferase 1 (CDS1, O04928); 1-acyl-sn-glycerol-3-phosphate acyltransferase 3 (LPAT3, Q9SYC8); Putative dual specificity protein phosphatase DSP8 (AT2G35680, Q9ZQP1); glycerol-3-phosphate acyltransferase 1 (GPAT1, Q9SHJ5); CDP-diacylglycerol--glycerol-3-phosphate 3-phosphatidyltransferase 1, chloroplastic (PGP1, O80952); Glycerol-3-phosphate dehydrogenase [NAD(+)] 1, chloroplastic (DHAPRD, Q9SCX9)

## Metabolites
CDP-DG(18:0/18:2(9Z,12Z)); CDP-DG(18:3(9Z,12Z,15Z)/22:0); CL(18:0/18:2(9Z,12Z)/18:3(9Z,12Z,15Z)/22:0); Coenzyme A; Cytidine monophosphate; Cytidine triphosphate; Dihydroxyacetone phosphate; Glycerol 3-phosphate; Hydrogen Ion; LPA(18:0/0:0); Linoleoyl-CoA; NAD; NADH; PA(18:0/18:2(9Z,12Z)); PG(18:0/18:2(9Z,12Z)); PGP(18:0/18:2(9Z,12Z)); Phosphate; Pyrophosphate; Stearoyl-CoA; Water

## Reactions and transport
1. NADH + Dihydroxyacetone phosphate + Hydrogen Ion => NAD + Glycerol 3-phosphate; catalyst: Glycerol-3-phosphate dehydrogenase [NAD(+)], chloroplastic (DHAPRD)
2. Stearoyl-CoA + Glycerol 3-phosphate => Coenzyme A + LPA(18:0/0:0); catalyst: glycerol-3-phosphate acyltransferase 1 (GPAT1)
3. Linoleoyl-CoA + LPA(18:0/0:0) => Coenzyme A + PA(18:0/18:2(9Z,12Z)); catalyst: 1-acyl-sn-glycerol-3-phosphate acyltransferase 3 (LPAT3)
4. Transport: PA(18:0/18:2(9Z,12Z)) [Mitochondrial Outer Membrane] => PA(18:0/18:2(9Z,12Z)) [Mitochondrial Inner Membrane]
5. Cytidine triphosphate + PA(18:0/18:2(9Z,12Z)) => CDP-DG(18:0/18:2(9Z,12Z)) + Pyrophosphate; catalyst: Phosphatidate cytidylyltransferase 1 (CDS1); EC 2.7.7.41
6. CDP-DG(18:0/18:2(9Z,12Z)) + Glycerol 3-phosphate => Cytidine monophosphate + PGP(18:0/18:2(9Z,12Z)); catalyst: CDP-diacylglycerol--glycerol-3-phosphate 3-phosphatidyltransferase 1, chloroplastic (PGP1); EC 2.7.8.5
7. Water + PGP(18:0/18:2(9Z,12Z)) => PG(18:0/18:2(9Z,12Z)) + Phosphate; catalyst: Putative dual specificity protein phosphatase DSP8 (AT2G35680)
8. PG(18:0/18:2(9Z,12Z)) + CDP-DG(18:3(9Z,12Z,15Z)/22:0) => Cytidine monophosphate + CL(18:0/18:2(9Z,12Z)/18:3(9Z,12Z,15Z)/22:0); catalyst: Cardiolipin synthase (CMP-forming), mitochondrial (CLS)

## Linked pathways
Glycolysis via Dihydroxyacetone phosphate

## References
PMID 22409430, PMID 22303259, PMID 9628582, PMID 27862469, PMID 14593172, PMID 12897259, PMID 11130712, PMID 14993207, PMID 9085581, PMID 12068104, PMID 10617197